Exchange and demand reactions in Streptococcus pyogenes STAB901
Subsystem of 1440772.3 (emmamglass/PATHGENN), a genome-scale metabolic model of Streptococcus pyogenes STAB901. It holds 56 reactions.

Boundary reactions, extracellular, both ways: L-Alanine; L-Arginine; L-Asparagine; L-Aspartate; L-Cysteine; L-Glutamine; L-Glutamate; Glycine; L-Histidine; L-Isoleucine; L-Leucine; L-Lysine; L-Methionine; L-Phenylalanine; L-Proline; L-Serine; L-Threonine; L-Tryptophan; L-Tyrosine; L-Valine; D-Glucose; Co2+; Mn2+; Mg; Na+; Ca2+; Fe2+; K+; Cl-.
Boundary reactions, cytosol, both ways: Fe2+; L-Isoleucine; L-Serine; Cl-; L-Methionine S-oxide; Sulfite; N-Carbamoyl-L-aspartate; Mn2+; L-Phenylalanine; Brachiose; L-Tryptophan; L-Tyrosine; L-Arginine; Cys-Gly; L-Asparagine; Ca2+; L-Glutamine; Co2+; L-Threonine; Na+; Ala-Ala; L-Leucine; L-Valine; L-Lysine; K+; Mg; L-Proline.